SRR9220606.asm1 (Gibbons-Lab/2021_microbiome_course_data): Glutamate metabolism
Organism: an organism or community that the file does not name
9 reactions and 17 genes.
The model file names no subsystems; reactions are grouped by the subsystem or pathway that their identifiers have in BiGG, VMH, KEGG or MetaCyc, so a group may be only a fragment of its pathway.

1. Glutaminase, EC 1.4.1.13, 1.4.7.1, 3.5.1.2, 3.5.1.38, 4.3.3.6, 6.3.4.2, 6.3.5.2, 6.3.5.4, 6.3.5.5
   L-Glutamine + H2O → L-Glutamate + Ammonium  (periplasm)
   Genes: k141_814_201

2. UDP N acetylglucosamine diphosphorylase, EC 2.7.7.23
   N-Acetyl-D-glucosamine 1-phosphate + H+ + UTP ⇌ Diphosphate + UDP-N-acetyl-D-galactosamine  (cytosol)
   Genes: k141_832_249

3. Glutamine synthetase, EC 6.3.1.2
   ATP + L-Glutamate + Ammonium → ADP + L-Glutamine + H+ + Phosphate  (cytosol)
   Genes: k141_247_91

4. Glutaminase, EC 1.4.1.13, 1.4.7.1, 3.5.1.2, 3.5.1.38, 4.3.3.6, 6.3.4.2, 6.3.5.2, 6.3.5.4, 6.3.5.5
   L-Glutamine + H2O → L-Glutamate + Ammonium  (cytosol)
   Genes: k141_345_155 or k141_345_156 or k141_45_173 or k141_575_30 or k141_61_177 or k141_949_14

5. Glutamate Decarboxylase, EC 4.1.1.15
   L-Glutamate + H+ → 4-Aminobutanoate + CO2  (cytosol)
   Genes: k141_534_80 or k141_949_348

6. Glutamate dehydrogenase  NAD, EC 1.4.1.2, 1.4.1.3, 1.4.1.4
   L-Glutamate + H2O + Nicotinamide adenine dinucleotide ⇌ 2-Oxoglutarate + H+ + Nicotinamide adenine dinucleotide - reduced + Ammonium  (cytosol)
   Genes: k141_814_206

7. Glutamate dehydrogenase (NADP), EC 1.4.1.13, 1.4.1.3, 1.4.1.4
   L-Glutamate + H2O + Nicotinamide adenine dinucleotide phosphate ⇌ 2-Oxoglutarate + H+ + Nicotinamide adenine dinucleotide phosphate - reduced + Ammonium  (cytosol)
   Genes: k141_814_206 or (k141_602_119 and k141_602_120)

8. Glutamate synthase  NADH2, EC 1.4.1.14
   2-Oxoglutarate + L-Glutamine + H+ + Nicotinamide adenine dinucleotide - reduced → 2 L-Glutamate + Nicotinamide adenine dinucleotide  (cytosol)
   Genes: k141_602_119 or k141_949_14 or k141_949_167 or (k141_602_119 and k141_949_14) or (k141_449_26 and k141_601_164 and k141_602_119)

9. Glutamate synthase (NADPH), EC 1.4.1.13
   2-Oxoglutarate + L-Glutamine + H+ + Nicotinamide adenine dinucleotide phosphate - reduced → 2 L-Glutamate + Nicotinamide adenine dinucleotide phosphate  (cytosol)
   Genes: k141_602_119 or k141_602_120 or k141_949_14 or k141_949_167 or (k141_602_119 and k141_602_120) or (k141_602_119 and k141_949_14)